One subsystem of PlantCoreMetabolism v1.3.0 (cropsinsilico/tissue-specific-FBA-models), a genome-scale metabolic model of an organism or community that the file does not name: 3 reactions and 12 genes.

1. ETHANOLAMINEPHOSPHOTRANSFERASE-RXN:Ethanolaminephosphotransferase, EC 2.7.8.1
   1,2-Diacyl-sn-glycerol [r1] + CDP-ETHANOLAMINE [m1] => L-1-PHOSPHATIDYL-ETHANOLAMINE [r1] + 3 H+ [c1] + CMP [m1]
   Genes: Glyma.02G128300 or Glyma.12G081900

2. ETHANOLAMINE-KINASE-RXN:Ethanolamine kinase, EC 2.7.1.82
   ETHANOL-AMINE + 0.65 ATP + 0.35 aATP => 0.13 PHOSPHORYL-ETHANOLAMINE + 0.5 ADP + 0.87 PHOSPHORYL-ETHANOLAMINE + 0.5 aADP + 0.72 H+  (c1)
   Genes: Glyma.04G148300 or Glyma.01G112000 or Glyma.10G221200 or Glyma.20G170300 or Glyma.13G189900 or Glyma.14G073400 or Glyma.06G309300 or Glyma.04G132000 or Glyma.02G078500 or Glyma.06G216800

3. ETHANOLAMINEPHOSPHOTRANSFERASE-RXN:Ethanolaminephosphotransferase, EC 2.7.8.1
   1,2-Diacyl-sn-glycerol [r2] + CDP-ETHANOLAMINE [m2] => L-1-PHOSPHATIDYL-ETHANOLAMINE [r2] + 3 H+ [c2] + CMP [m2]
   Genes: Glyma.02G128300 or Glyma.12G081900

Genes: Glyma.02G128300, Glyma.12G081900, Glyma.04G148300, Glyma.01G112000, Glyma.10G221200, Glyma.20G170300, Glyma.13G189900, Glyma.14G073400, Glyma.06G309300, Glyma.04G132000, Glyma.02G078500, Glyma.06G216800

Subsystem: phosphatidylethanolaminebiosynthesisII